EMBL GEMs Kosakonia sacchari SP1: Transport, Outer Membrane
Organism: Kosakonia sacchari SP1
40 reactions and 29 genes.
The model file names no subsystems; reactions are grouped by the subsystem or pathway that their identifiers have in BiGG, VMH, KEGG or MetaCyc, so a group may be only a fragment of its pathway.

1. 1,4-alpha-D-glucan transport via diffusion (extracellular to periplasm) irreversible (14GLUCANtexi), EC 2.4.1.161
   1,4-alpha-D-glucan [extracellular space] => 1,4-alpha-D-glucan [periplasm]
   Genes: C813_RS44525 [WP_017459431_1]

2. 3,4DHBZt2 (3_4DHBZt2)
   3,4-Dihydroxybenzoate [extracellular space] <=> 3,4-Dihydroxybenzoate [periplasm]

3. 4-Hydroxybenzoate transport (extracellular) (4HBZtex)
   4-Hydroxybenzoate [extracellular space] <=> 4-Hydroxybenzoate [periplasm]
   Genes: C813_RS26525 [WP_025263841_1]

4. Adenosine transport via diffusion (extracellular to periplasm) (ADNtex)
   Adenosine [extracellular space] <=> Adenosine [periplasm]
   Genes: C813_RS40825 [WP_017458858_1]

5. Arsenate transporter (extracellular to periplasm) (ASO4tex)
   Arsenate [extracellular space] <=> Arsenate [periplasm]
   Genes: C813_RS26525 [WP_025263841_1]

6. Benzoate transport via diffusion (extracellular to periplasm) (BZtex)
   Benzoate [extracellular space] <=> Benzoate [periplasm]
   Genes: C813_RS26525 [WP_025263841_1]

7. Chloramphenicol transport via TolC system (CMtpp)
   Chloramphenicol [periplasm] + H+ [periplasm] => H+ [cytosol] + Chloramphenicol [extracellular space]
   Genes: (C813_RS34025 [WP_017457249_1] and tolC [WP_017457454_1] and acrD [WP_017458936_1]) or (tolC [WP_017457454_1] and C813_RS42895 [WP_017457775_1] and acrA [WP_017459993_1]) or (tolC [WP_017457454_1] and acrD [WP_017458936_1] and acrA [WP_017459993_1]) or (tolC [WP_017457454_1] and acrB [WP_017459992_1] and acrA [WP_017459993_1])

8. Deoxyadenosine transport via diffusion (extracellular to periplasm) (DADNtex)
   Deoxyadenosine [extracellular space] <=> Deoxyadenosine [periplasm]
   Genes: C813_RS40825 [WP_017458858_1]

9. Deoxycytidine transport via diffusion (extracellular to periplasm) (DCYTtex)
   Deoxycytidine [extracellular space] <=> Deoxycytidine [periplasm]
   Genes: C813_RS40825 [WP_017458858_1]

10. Fatty acid (dodecanoate) transport via facilitated irreversible diffusion (extracellular to periplasm) (DDCAtexi)
   Dodecanoate (n-C12:0) [extracellular space] => Dodecanoate (n-C12:0) [periplasm]
   Genes: fadL [WP_017458647_1]

11. Doxorubicin transport via TolC system (DOXRBCNtpp)
   Doxorubicin [periplasm] + H+ [periplasm] => H+ [cytosol] + Doxorubicin [extracellular space]
   Genes: (C813_RS34025 [WP_017457249_1] and tolC [WP_017457454_1] and acrD [WP_017458936_1]) or (tolC [WP_017457454_1] and C813_RS42895 [WP_017457775_1] and acrA [WP_017459993_1]) or (tolC [WP_017457454_1] and acrD [WP_017458936_1] and acrA [WP_017459993_1]) or (tolC [WP_017457454_1] and acrB [WP_017459992_1] and acrA [WP_017459993_1])

12. Deoxyuridine transport via diffusion (extracellular to periplasm) (DURItex)
   Deoxyuridine [extracellular space] <=> Deoxyuridine [periplasm]
   Genes: C813_RS40825 [WP_017458858_1]

13. Ferric 2,3-dihydroxybenzoylserine transport via ton system (extracellular) (FE3DHBZStonex)
   Ferric 2,3-dihydroxybenzoylserine [extracellular space] + H+ [periplasm] => H+ [cytosol] + Ferric 2,3-dihydroxybenzoylserine [periplasm]
   Genes: exbB [WP_017457480_1] and exbD [WP_017457481_1] and cirA [WP_017459779_1] and WP_071957270.1

14. Fe-enterobactin transport via ton system (extracellular) (FEENTERtonex)
   Fe-enterobactin [extracellular space] + H+ [periplasm] => H+ [cytosol] + Fe-enterobactin [periplasm]
   Genes: C813_RS39835 [WP_017455797_1] and exbB [WP_017457480_1] and exbD [WP_017457481_1] and WP_071957270.1

15. Ferroxamine transport via ton system (extracellular) (FEOXAMtonex)
   Ferroxamine [extracellular space] + H+ [periplasm] => H+ [cytosol] + Ferroxamine [periplasm]
   Genes: (exbB [WP_017457480_1] and exbD [WP_017457481_1] and C813_RS42945 [WP_017457765_1] and WP_071957270.1) or (exbB [WP_017457480_1] and exbD [WP_017457481_1] and foxA [WP_017457781_1] and WP_071957270.1) or (exbB [WP_017457480_1] and exbD [WP_017457481_1] and fhuA [WP_017457977_1] and WP_071957270.1)

16. Fusidic acid transport via TolC system (FUSAtpp)
   Fusidic acid [periplasm] + H+ [periplasm] => H+ [cytosol] + Fusidic acid [extracellular space]
   Genes: (C813_RS34025 [WP_017457249_1] and tolC [WP_017457454_1] and acrD [WP_017458936_1]) or (tolC [WP_017457454_1] and C813_RS42895 [WP_017457775_1] and acrA [WP_017459993_1]) or (tolC [WP_017457454_1] and acrD [WP_017458936_1] and acrA [WP_017459993_1]) or (tolC [WP_017457454_1] and acrB [WP_017459992_1] and acrA [WP_017459993_1])

17. Guanine transport via diffusion (extracellular to periplasm) (GUAtex)
   Guanine [extracellular space] <=> Guanine [periplasm]
   Genes: C813_RS40825 [WP_017458858_1] or C813_RS26525 [WP_025263841_1]

18. Hexadecanoate transport via facilitated irreversible diffusion (extracellular to periplasm) (HDCAtexi)
   Hexadecanoate (n-C16:0) [extracellular space] => Hexadecanoate (n-C16:0) [periplasm]
   Genes: fadL [WP_017458647_1]

19. Hexadecenoate transport via facilitated irreversible diffusion (extracellular to periplasm) (HDCEAtexi)
   Hexadecenoate (n-C16:1) [extracellular space] => Hexadecenoate (n-C16:1) [periplasm]
   Genes: fadL [WP_017458647_1]

20. 4-hydroxyphenylacetate transport via diffusion (extracellular to periplasm) (HPAtex)
   4-Hydroxyphenylacetate [extracellular space] <=> 4-Hydroxyphenylacetate [periplasm]
   Genes: ompF [WP_017456205_1] or C813_RS35610 [WP_017456624_1] or C813_RS30530 [WP_017458560_1] or phoE [WP_017458781_1] or mak [WP_017458831_1] or WP_020480184.1 or ompC [WP_025263698_1]

21. Inosine transport via diffusion (extracellular to periplasm) (INStex)
   Inosine [extracellular space] <=> Inosine [periplasm]
   Genes: C813_RS40825 [WP_017458858_1]

22. Maltohexaose transport via diffusion (extracellular to periplasm) irreversible (MALTHXtexi)
   Maltohexaose [extracellular space] => Maltohexaose [periplasm]
   Genes: C813_RS44525 [WP_017459431_1]

23. MaltopentaoseMaltotriose transport via diffusion (extracellular to periplasm) irreversible (MALTPTtexi)
   Maltopentaose [extracellular space] => Maltopentaose [periplasm]
   Genes: C813_RS44525 [WP_017459431_1]

24. MaltoseMaltotriose transport via diffusion (extracellular to periplasm) irreversible (MALTtexi)
   Maltose [extracellular space] => Maltose [periplasm]
   Genes: C813_RS44525 [WP_017459431_1]

25. Maltotriose transport via diffusion (extracellular to periplasm) irreversible (MALTTRtexi)
   Maltotriose [extracellular space] => Maltotriose [periplasm]
   Genes: C813_RS44525 [WP_017459431_1]

26. MaltotetraoseMaltotriose transport via diffusion (extracellular to periplasm) irreversible (MALTTTRtexi)
   Maltotetraose [extracellular space] => Maltotetraose [periplasm]
   Genes: C813_RS44525 [WP_017459431_1]

27. Minocycline transport via TolC system (MINCYCtpp)
   H+ [periplasm] + Minocycline [periplasm] => H+ [cytosol] + Minocycline [extracellular space]
   Genes: (C813_RS34025 [WP_017457249_1] and tolC [WP_017457454_1] and acrD [WP_017458936_1]) or (tolC [WP_017457454_1] and C813_RS42895 [WP_017457775_1] and acrA [WP_017459993_1]) or (tolC [WP_017457454_1] and acrD [WP_017458936_1] and acrA [WP_017459993_1]) or (tolC [WP_017457454_1] and acrB [WP_017459992_1] and acrA [WP_017459993_1])

28. Octadecanoate transport via facilitated irreversible diffusion (extracellular to periplasm) (OCDCAtexi)
   Octadecanoate (n-C18:0) [extracellular space] => Octadecanoate (n-C18:0) [periplasm]
   Genes: fadL [WP_017458647_1]

29. Octadecenoate (n-C18:1) transport via facilitated irreversible diffusion (extracellular to periplasm) (OCDCEAtexi)
   Octadecenoate (n-C18:1) [extracellular space] => Octadecenoate (n-C18:1) [periplasm]
   Genes: fadL [WP_017458647_1]

30. Oxalate:Formate antiporter (extracellular to periplasm) (OXFOtex)
   Oxalate [extracellular space] <=> Oxalate [periplasm]
   Genes: C813_RS26525 [WP_025263841_1]

31. Salmochelin S4 Fe III transport via ton system extracellular (SALCHS4FEtonex)
   H+ [periplasm] + Salmochelin-S4-Fe-III [extracellular space] => H+ [cytosol] + Salmochelin-S4-Fe-III [periplasm]
   Genes: (C813_RS39835 [WP_017455797_1] and exbB [WP_017457480_1] and exbD [WP_017457481_1] and WP_071957270.1) or (C813_RS39835 [WP_017455797_1] and rbsD [WP_017458034_1] and kup [WP_017458035_1] and yfcF [WP_017458611_1]) or (WP_017455834.1 and exbB [WP_017457480_1] and exbD [WP_017457481_1] and WP_071957270.1) or (exbB [WP_017457480_1] and exbD [WP_017457481_1] and cirA [WP_017459779_1] and WP_071957270.1)

32. Toluene  outer membrane porin transport (TOLtex)
   Toluene [extracellular space] <=> Toluene [periplasm]
   Genes: C813_RS26525 [WP_025263841_1]

33. Tetradecanoate transport via facilitated irreversible diffusion (extracellular to periplasm) (TTDCAtexi)
   Tetradecanoate (n-C14:0) [extracellular space] => Tetradecanoate (n-C14:0) [periplasm]
   Genes: fadL [WP_017458647_1]

34. Tetradecenoate transport via facilitated irreversible diffusion (extracellular to periplasm) (TTDCEAtexi)
   Tetradecenoate (n-C14:1) [extracellular space] => Tetradecenoate (n-C14:1) [periplasm]
   Genes: fadL [WP_017458647_1]

35. Tetracycline transport via TolC system (TTRCYCtpp)
   H+ [periplasm] + Tetracycline [periplasm] => H+ [cytosol] + Tetracycline [extracellular space]
   Genes: (C813_RS34025 [WP_017457249_1] and tolC [WP_017457454_1] and acrD [WP_017458936_1]) or (tolC [WP_017457454_1] and C813_RS42895 [WP_017457775_1] and acrA [WP_017459993_1]) or (tolC [WP_017457454_1] and acrD [WP_017458936_1] and acrA [WP_017459993_1]) or (tolC [WP_017457454_1] and acrB [WP_017459992_1] and acrA [WP_017459993_1])

36. Uridine transport via diffusion (extracellular to periplasm) (URItex)
   Uridine [extracellular space] <=> Uridine [periplasm]
   Genes: C813_RS40825 [WP_017458858_1]

37. Novobiocin transport via diffusion (extracellular to periplasm) (NOVBCNtex)
   Novobiocin [extracellular space] <=> Novobiocin [periplasm]
   Genes: none (spontaneous)

38. Novobiocin transport via TolC system (NOVBCNtpp)
   H+ [periplasm] + Novobiocin [periplasm] => H+ [cytosol] + Novobiocin [extracellular space]
   Genes: (C813_RS34025 [WP_017457249_1] and tolC [WP_017457454_1] and acrD [WP_017458936_1]) or (tolC [WP_017457454_1] and C813_RS42895 [WP_017457775_1] and acrA [WP_017459993_1]) or (tolC [WP_017457454_1] and acrD [WP_017458936_1] and acrA [WP_017459993_1]) or (tolC [WP_017457454_1] and acrB [WP_017459992_1] and acrA [WP_017459993_1])

39. Rifampin transport via diffusion (extracellular to periplasm) (RFAMPtex)
   Rifampin [extracellular space] <=> Rifampin [periplasm]
   Genes: none (spontaneous)

40. Rifampin transport via TolC system (RFAMPtpp)
   H+ [periplasm] + Rifampin [periplasm] => H+ [cytosol] + Rifampin [extracellular space]
   Genes: (C813_RS34025 [WP_017457249_1] and tolC [WP_017457454_1] and acrD [WP_017458936_1]) or (tolC [WP_017457454_1] and C813_RS42895 [WP_017457775_1] and acrA [WP_017459993_1]) or (tolC [WP_017457454_1] and acrD [WP_017458936_1] and acrA [WP_017459993_1]) or (tolC [WP_017457454_1] and acrB [WP_017459992_1] and acrA [WP_017459993_1])

Genes: C813_RS44525, C813_RS26525, C813_RS40825, C813_RS34025, tolC, acrD, C813_RS42895, acrA, acrB, fadL, exbB, exbD, cirA, WP_071957270.1, C813_RS39835, C813_RS42945, foxA, fhuA, ompF, C813_RS35610, C813_RS30530, phoE, mak, WP_020480184.1, ompC, rbsD, kup, yfcF, WP_017455834.1